One subsystem of blankName (QuantitativeBiology/ai-hackathon-humangem), a genome-scale metabolic model of Homo sapiens: 572 reactions and 55 genes (part 3 of 3).

reaction | equation | compartment | EC | gene rule | PMID
sulphation of thiomethyl-acetaminophen conjugate in hepatocytes | PAPS + thiomethyl-conjugate-acetaminophen → H+ + PAP + sulphate-conjugate of thiomethyl-acetaminophen | cytosol | - | - | 1026559
efflux of sulphate-thiomethyl-acetaminophen conjugate into hepatic vein | ATP [cytosol] + H2O [cytosol] + sulphate-conjugate of thiomethyl-acetaminophen [cytosol] → ADP [cytosol] + H+ [cytosol] + Pi [cytosol] + sulphate-conjugate of thiomethyl-acetaminophen [extracellular] | several | - | - | 1026559, 11215692
sulphation of thiomethyl-sulphoxide-conjugate of acetaminophen in hepatocytes | PAPS + thiomethyl-sulphoxide-conjugate-acetaminophen → H+ + PAP + thiomethyl-sulphoxide-acetaminophen-sulphate | cytosol | - | - | 1026559
efflux of thiomethyl-sulphoxide-acetaminophen-sulphate into hepatic vein | ATP [cytosol] + H2O [cytosol] + thiomethyl-sulphoxide-acetaminophen-sulphate [cytosol] → ADP [cytosol] + H+ [cytosol] + Pi [cytosol] + thiomethyl-sulphoxide-acetaminophen-sulphate [extracellular] | several | - | - | 1026559, 11215692
oxidation of tacrolimus in hepatocytes | H+ + NADPH + O2 + Tacrolimus → H2O + NADP+ + 12-HT or M-VI, 12-hydroxy tacrolimus | endoplasmic reticulum | 1.14.13.-, 1.14.14.1 | CYP3A5 or CYP3A4 | 16501005, 12190331, 7536652, 1382896, 17965516
12HTACRitr | 12-HT or M-VI, 12-hydroxy tacrolimus [endoplasmic reticulum] ⇌ 12-HT or M-VI, 12-hydroxy tacrolimus [cytosol] | several | - | - | -
efflux of 12-hydroxy tacrolimus into intestinal lumen by ABC transporter | ATP [cytosol] + H2O [cytosol] + 12-HT or M-VI, 12-hydroxy tacrolimus [cytosol] → ADP [cytosol] + H+ [cytosol] + Pi [cytosol] + 12-HT or M-VI, 12-hydroxy tacrolimus [extracellular] | several | - | - | 12190331
exit of 12-hydroxy tacrolimus into portal blood | 12-HT or M-VI, 12-hydroxy tacrolimus [cytosol] ⇌ 12-HT or M-VI, 12-hydroxy tacrolimus [extracellular] | several | - | - | 12676880, 8732283, 12676880
demethylation of 13-O-desmethyl-tacrolimus to 13,31-O-Didesmethyl-tacrolimus in hepatocytes | H+ + SAH + 13-O-desmethyl tacrolimus, 13-DMT or M-I → SAM + 13,31-O-Didesmethyl-tacrolimus | endoplasmic reticulum | - | - | 12190331, 7536652, 17965516
13HTACRitr | 13,31-O-Didesmethyl-tacrolimus [endoplasmic reticulum] ⇌ 13,31-O-Didesmethyl-tacrolimus [cytosol] | several | - | - | -
efflux of 13,31-O-Didesmethyl-tacrolimus into bile | ATP [cytosol] + H2O [cytosol] + 13,31-O-Didesmethyl-tacrolimus [cytosol] → ADP [cytosol] + H+ [cytosol] + Pi [cytosol] + 13,31-O-Didesmethyl-tacrolimus [extracellular] | several | - | - | 10348790, 17965516, 12190331, 7534100
exit of 13,31-O-Didesmethyl-tacrolimus into hepatic vein | 13,31-O-Didesmethyl-tacrolimus [cytosol] → 13,31-O-Didesmethyl-tacrolimus [extracellular] | several | - | - | 10348790, 17965516, 12190331, 7534100
demethylation of 31-O-desmethyl-tacrolimus to 13,31-O-Didesmethyl-tacrolimus in hepatocytes | H+ + SAH + 31-DMT or M-II, 31-O-desmethyl tacrolimus → SAM + 13,31-O-Didesmethyl-tacrolimus | endoplasmic reticulum | - | - | 12190331, 7536652, 17965516
demthylation of tacrolimus to 13-O-desmethyl tacrolimus in hepatocytes | H+ + SAH + Tacrolimus → SAM + 13-O-desmethyl tacrolimus, 13-DMT or M-I | endoplasmic reticulum | - | - | 16501005, 12190331, 7536652, 1382896
demthylation of 13-O-desmethyl tacrolimus to 13,15-O-didesmethyl tacrolimus in hepatocytes | H+ + SAH + 13-O-desmethyl tacrolimus, 13-DMT or M-I → SAM + 13,15-O-didesmethyl tacrolimus | endoplasmic reticulum | - | - | 16501005, 12190331, 7536652, 1382896
1513TACRitr | 13,15-O-didesmethyl tacrolimus [endoplasmic reticulum] ⇌ 13,15-O-didesmethyl tacrolimus [cytosol] | several | - | - | -
efflux of 13,15-O-didesmethyl tacrolimus into intestinal lumen by ABC transporter | ATP [cytosol] + H2O [cytosol] + 13,15-O-didesmethyl tacrolimus [cytosol] → ADP [cytosol] + H+ [cytosol] + Pi [cytosol] + 13,15-O-didesmethyl tacrolimus [extracellular] | several | - | - | 12190331
exit of 13,15-O-didesmethyl tacrolimus into portal blood | 13,15-O-didesmethyl tacrolimus [cytosol] ⇌ 13,15-O-didesmethyl tacrolimus [extracellular] | several | - | - | 12676880, 8732283, 12676880
13DMTitr | 13-O-desmethyl tacrolimus, 13-DMT or M-I [endoplasmic reticulum] ⇌ 13-O-desmethyl tacrolimus, 13-DMT or M-I [cytosol] | several | - | - | -
efflux of 13-O-desmethyl tacrolimus into intestinal lumen by ABC transporter | ATP [cytosol] + H2O [cytosol] + 13-O-desmethyl tacrolimus, 13-DMT or M-I [cytosol] → ADP [cytosol] + H+ [cytosol] + Pi [cytosol] + 13-O-desmethyl tacrolimus, 13-DMT or M-I [extracellular] | several | - | - | 12190331
exit of 13-O-desmethyl tacrolimus into portal blood | 13-O-desmethyl tacrolimus, 13-DMT or M-I [cytosol] ⇌ 13-O-desmethyl tacrolimus, 13-DMT or M-I [extracellular] | several | - | - | 12676880, 8732283, 12676880
oxidation of 4-OH-midazolam to 1,4-Dihydroxy-midazolam in hepatocytes | H+ + NADPH + O2 + 4-OH-midazolam → H2O + NADP+ + 1,4-Dihydroxy-midazolam | endoplasmic reticulum | 1.14.13.-, 1.14.14.1 | CYP3A5 or CYP3A4 | 8689807, 3196361, 8185679, 18256203, 17635335
14HMDZitr | 1,4-Dihydroxy-midazolam [endoplasmic reticulum] ⇌ 1,4-Dihydroxy-midazolam [cytosol] | several | - | - | -
efflux of 1,4-Dihydroxy-midazolam into hepatic vein | 1,4-Dihydroxy-midazolam [cytosol] ⇌ 1,4-Dihydroxy-midazolam [extracellular] | several | - | - | 18256203, 7199324
oxidation of 1-OH-midazolam to 1,4-Dihydroxy-midazolam in hepatocytes | H+ + NADPH + O2 + 1'-OH-midazolam → H2O + NADP+ + 1,4-Dihydroxy-midazolam | endoplasmic reticulum | 1.14.13.-, 1.14.14.1 | CYP3A5 or CYP3A4 | 8689807, 3196361, 8185679, 18256203, 17635335
demthylation of 15-O-desmethyl tacrolimus to 13,15-O-didesmethyl tacrolimus in hepatocytes | H+ + SAH + 15-DMT or M-III, 15-O-desmethyl tacrolimus → SAM + 13,15-O-didesmethyl tacrolimus | endoplasmic reticulum | - | - | 12190331, 7536652, 17965516
demethylation of 15-O-desmethyl tacrolimus to 15, 31-O-Didesmethyl-tacrolimus in hepatocytes | H+ + SAH + 15-DMT or M-III, 15-O-desmethyl tacrolimus → SAM + 15,31-O-Didesmethyl-tacrolimus | endoplasmic reticulum | - | - | 12190331, 7536652, 17965516
1531TACRitr | 15,31-O-Didesmethyl-tacrolimus [endoplasmic reticulum] ⇌ 15,31-O-Didesmethyl-tacrolimus [cytosol] | several | - | - | -
efflux of 15, 31-O-Didesmethyl-tacrolimus into bile | ATP [cytosol] + H2O [cytosol] + 15,31-O-Didesmethyl-tacrolimus [cytosol] → ADP [cytosol] + H+ [cytosol] + Pi [cytosol] + 15,31-O-Didesmethyl-tacrolimus [extracellular] | several | - | - | 10348790, 17965516, 12190331, 7534100
exit of 15, 31-O-Didesmethyl-tacrolimus into hepatic vein | 15,31-O-Didesmethyl-tacrolimus [cytosol] → 15,31-O-Didesmethyl-tacrolimus [extracellular] | several | - | - | 10348790, 17965516, 12190331, 7534100
demethylation of 31-O-desmethyl tacrolimus to 15, 31-O-Didesmethyl-tacrolimus in hepatocytes | H+ + SAH + 31-DMT or M-II, 31-O-desmethyl tacrolimus → SAM + 15,31-O-Didesmethyl-tacrolimus | endoplasmic reticulum | - | - | 12190331, 7536652, 17965516
demethylation of tacrolimus to 15-O-desmethyl tacrolimus in hepatocytes | H+ + SAH + Tacrolimus → SAM + 15-DMT or M-III, 15-O-desmethyl tacrolimus | endoplasmic reticulum | - | - | 16501005, 12190331, 7536652, 1382896
15DMTitr | 15-DMT or M-III, 15-O-desmethyl tacrolimus [endoplasmic reticulum] ⇌ 15-DMT or M-III, 15-O-desmethyl tacrolimus [cytosol] | several | - | - | -
efflux of 15-O-desmethyl tacrolimus into intestinal lumen by ABC transporter | ATP [cytosol] + H2O [cytosol] + 15-DMT or M-III, 15-O-desmethyl tacrolimus [cytosol] → ADP [cytosol] + H+ [cytosol] + Pi [cytosol] + 15-DMT or M-III, 15-O-desmethyl tacrolimus [extracellular] | several | - | - | 12190331
exit of 15-O-desmethyl tacrolimus into portal blood | 15-DMT or M-III, 15-O-desmethyl tacrolimus [cytosol] ⇌ 15-DMT or M-III, 15-O-desmethyl tacrolimus [extracellular] | several | - | - | 12676880, 8732283, 12676880
glucuronidation of 1-OH-midazolam in enterocytes | UDP-glucuronate + 1'-OH-midazolam → H+ + UDP + 1'-OH-midazolam-glucuronide | endoplasmic reticulum | - | UGT2B4 or UGT2B7 or UGT1A4 | 17998299
oxidation of midazolam to 1-OH-midazolam in hepatocytes | H+ + NADPH + O2 + Midazolam → H2O + NADP+ + 1'-OH-midazolam | endoplasmic reticulum | 1.14.13.-, 1.14.14.1 | CYP3A5 or CYP3A4 | 8689807, 3196361, 8185679, 18256203, 17635335
1OHMDZitr | 1'-OH-midazolam [endoplasmic reticulum] ⇌ 1'-OH-midazolam [cytosol] | several | - | - | -
efflux of 1-OH-midazolam into portal blood | 1'-OH-midazolam [cytosol] ⇌ 1'-OH-midazolam [extracellular] | several | - | - | 17498391
demethylation of tacrolimus to 31-O-desmethyl tacrolimus in hepatocytes | H+ + SAH + Tacrolimus → SAM + 31-DMT or M-II, 31-O-desmethyl tacrolimus | endoplasmic reticulum | - | - | 16501005, 12190331, 7536652, 1382896
31DMTitr | 31-DMT or M-II, 31-O-desmethyl tacrolimus [endoplasmic reticulum] ⇌ 31-DMT or M-II, 31-O-desmethyl tacrolimus [cytosol] | several | - | - | -
efflux of 31-O-desmethyl tacrolimus into intestinal lumen by ABC transporter | ATP [cytosol] + H2O [cytosol] + 31-DMT or M-II, 31-O-desmethyl tacrolimus [cytosol] → ADP [cytosol] + H+ [cytosol] + Pi [cytosol] + 31-DMT or M-II, 31-O-desmethyl tacrolimus [extracellular] | several | - | - | 12190331
exit of 31-O-desmethyl tacrolimus into portal blood | 31-DMT or M-II, 31-O-desmethyl tacrolimus [cytosol] ⇌ 31-DMT or M-II, 31-O-desmethyl tacrolimus [extracellular] | several | - | - | 12676880, 8732283, 12676880
conversion of 3-hydroxy-lovastatin lactone to acid form | H2O + 3''-hydroxy-lovastatin lactone form → H+ + 3''-hydroxy-lovastatin acid form | cytosol | 3.1.1.2 | PON3 | 1929403
release of 3-hydroxy-lovastatin acid form into bile | ATP [cytosol] + H2O [cytosol] + 3''-hydroxy-lovastatin acid form [cytosol] → ADP [cytosol] + H+ [cytosol] + Pi [cytosol] + 3''-hydroxy-lovastatin acid form [extracellular] | several | - | - | 1929403
oxidation of acetaminophen to 3-OH-acetaminophen in hepatocytes | H+ + NADPH + O2 + acetaminophen/paracetamol → H2O + NADP+ + 3-hydroxy-acetaminophen | endoplasmic reticulum | 1.14.13.- | CYP2E1 or CYP2A6 | 27147854, 11095574
excretion of 4-beta-OH-gliclazide into bile | ATP [cytosol] + H2O [cytosol] + 4-beta-OH-gliclazide [cytosol] → ADP [cytosol] + H+ [cytosol] + Pi [cytosol] + 4-beta-OH-gliclazide [extracellular] | several | - | - | 1794262
excretion of 4-beta-OH-gliclazide into hepatic vein | 4-beta-OH-gliclazide [cytosol] ⇌ 4-beta-OH-gliclazide [extracellular] | several | - | - | 8825191
oxidation of gliclazide to 4-beta-OH-gliclazide in hepatocytes | H+ + NADPH + O2 + Gliclazide → H2O + NADP+ + 4-beta-OH-gliclazide | endoplasmic reticulum | - | - | 18204476, 1794262, 17517049, 8825191, 3984386
4BHGLZitr | 4-beta-OH-gliclazide [endoplasmic reticulum] ⇌ 4-beta-OH-gliclazide [cytosol] | several | - | - | -
efflux of 4-OH-midazolam-glucuronide into hepatic vein | 4-OH-midazolam-glucuronide [cytosol] ⇌ 4-OH-midazolam-glucuronide [extracellular] | several | - | - | 18256203, 7199324
glucuronidation of 4-OH-midazolam in enterocytes | UDP-glucuronate + 4-OH-midazolam → H+ + UDP + 4-OH-midazolam-glucuronide | endoplasmic reticulum | - | UGT2B4 or UGT2B7 or UGT1A4 | 8689807, 3196361, 8185679, 18256203, 17998299
4HMDGLUCitr | 4-OH-midazolam-glucuronide [endoplasmic reticulum] ⇌ 4-OH-midazolam-glucuronide [cytosol] | several | - | - | -
oxidation of midazolam to 4-OH-midazolam in hepatocytes | H+ + NADPH + O2 + Midazolam → H2O + NADP+ + 4-OH-midazolam | endoplasmic reticulum | 1.14.13.-, 1.14.14.1 | CYP3A5 or CYP3A4 | 8689807, 3196361, 8185679, 18256203, 17635335
4OHMDZitr | 4-OH-midazolam [endoplasmic reticulum] ⇌ 4-OH-midazolam [cytosol] | several | - | - | -
efflux of 4-OH-midazolam into hepatic vein | 4-OH-midazolam [cytosol] ⇌ 4-OH-midazolam [extracellular] | several | - | - | 18256203, 7199324
excretion of 6-alpha-OH-gliclazide into bile | ATP [cytosol] + H2O [cytosol] + 6-alpha-OH-gliclazide [cytosol] → ADP [cytosol] + H+ [cytosol] + Pi [cytosol] + 6-alpha-OH-gliclazide [extracellular] | several | - | - | 1794262
excretion of 6-alpha-OH-gliclazide into hepatic vein | 6-alpha-OH-gliclazide [cytosol] ⇌ 6-alpha-OH-gliclazide [extracellular] | several | - | - | 8825191
oxidation of gliclazide to 6-alpha-OH-gliclazide in hepatocytes | H+ + NADPH + O2 + Gliclazide → H2O + NADP+ + 6-alpha-OH-gliclazide | endoplasmic reticulum | - | - | 18204476, 1794262, 17517049, 8825191, 3984386
6AHGLZitr | 6-alpha-OH-gliclazide [endoplasmic reticulum] ⇌ 6-alpha-OH-gliclazide [cytosol] | several | - | - | -
excretion of 6-beta-OH-gliclazide into bile | ATP [cytosol] + H2O [cytosol] + 6-beta-OH-gliclazide [cytosol] → ADP [cytosol] + H+ [cytosol] + Pi [cytosol] + 6-beta-OH-gliclazide [extracellular] | several | - | - | 1794262
excretion of 6-beta-OH-gliclazide into hepatic vein | 6-beta-OH-gliclazide [cytosol] ⇌ 6-beta-OH-gliclazide [extracellular] | several | - | - | 8825191
excretion of 6-beta-OH-gliclazide-glucuronide into bile | ATP [cytosol] + H2O [cytosol] + 6-beta-OH-gliclazide-glucuronide [cytosol] → ADP [cytosol] + H+ [cytosol] + Pi [cytosol] + 6-beta-OH-gliclazide-glucuronide [extracellular] | several | - | - | 1794262
excretion of 6-beta-OH-gliclazide-glucuronide into hepatic vein | 6-beta-OH-gliclazide-glucuronide [cytosol] ⇌ 6-beta-OH-gliclazide-glucuronide [extracellular] | several | - | - | 8825191
glucuronidation of 6-beta-OH-gliclazide-glucuronide in hepatocytes | UDP-glucuronate + 6-beta-OH-gliclazide → H+ + UDP + 6-beta-OH-gliclazide-glucuronide | endoplasmic reticulum | - | - | 3984386
6BHGLZGLCitr | 6-beta-OH-gliclazide-glucuronide [endoplasmic reticulum] ⇌ 6-beta-OH-gliclazide-glucuronide [cytosol] | several | - | - | -
oxidation of gliclazide to 6-beta-OH-gliclazide in hepatocytes | H+ + NADPH + O2 + Gliclazide → H2O + NADP+ + 6-beta-OH-gliclazide | endoplasmic reticulum | 1.14.13.-, 1.14.14.1 | CYP2D6 or CYP2C9 or CYP2C8 or CYP2C19 | 18204476, 1794262, 17517049, 8825191, 3984386
6BHGLZitr | 6-beta-OH-gliclazide [endoplasmic reticulum] ⇌ 6-beta-OH-gliclazide [cytosol] | several | - | - | -
excretion of 7-alpha-OH-gliclazide into bile | ATP [cytosol] + H2O [cytosol] + 7-alpha-OH-gliclazide [cytosol] → ADP [cytosol] + H+ [cytosol] + Pi [cytosol] + 7-alpha-OH-gliclazide [extracellular] | several | - | - | 1794262
excretion of 7-alpha-OH-gliclazide into hepatic vein | 7-alpha-OH-gliclazide [cytosol] ⇌ 7-alpha-OH-gliclazide [extracellular] | several | - | - | 8825191
oxidation of gliclazide to 7-alpha-OH-gliclazide in hepatocytes | H+ + NADPH + O2 + Gliclazide → H2O + NADP+ + 7-alpha-OH-gliclazide | endoplasmic reticulum | - | - | 18204476, 1794262, 17517049, 8825191, 3984386
7AHGLZitr | 7-alpha-OH-gliclazide [endoplasmic reticulum] ⇌ 7-alpha-OH-gliclazide [cytosol] | several | - | - | -
excretion of 7-beta-OH-gliclazide into bile | ATP [cytosol] + H2O [cytosol] + 7-beta-OH-gliclazide [cytosol] → ADP [cytosol] + H+ [cytosol] + Pi [cytosol] + 7-beta-OH-gliclazide [extracellular] | several | - | - | 1794262
excretion of 7-beta-OH-gliclazide into hepatic vein | 7-beta-OH-gliclazide [cytosol] ⇌ 7-beta-OH-gliclazide [extracellular] | several | - | - | 8825191
excretion of 7-beta-OH-gliclazide-glucuronide into bile | ATP [cytosol] + H2O [cytosol] + 7-beta-OH-gliclazide-glucuronide [cytosol] → ADP [cytosol] + H+ [cytosol] + Pi [cytosol] + 7-beta-OH-gliclazide-glucuronide [extracellular] | several | - | - | 1794262
excretion of 7-beta-OH-gliclazide-glucuronide into hepatic vein | 7-beta-OH-gliclazide-glucuronide [cytosol] ⇌ 7-beta-OH-gliclazide-glucuronide [extracellular] | several | - | - | 8825191
glucuronidation of 7-beta-OH-gliclazide-glucuronide in hepatocytes | UDP-glucuronate + 7-beta-OH-gliclazide → H+ + UDP + 7-beta-OH-gliclazide-glucuronide | endoplasmic reticulum | - | - | 3984386
7BHGLZGLCitr | 7-beta-OH-gliclazide-glucuronide [endoplasmic reticulum] ⇌ 7-beta-OH-gliclazide-glucuronide [cytosol] | several | - | - | -
oxidation of gliclazide to 7-beta-OH-gliclazide in hepatocytes | H+ + NADPH + O2 + Gliclazide → H2O + NADP+ + 7-beta-OH-gliclazide | endoplasmic reticulum | 1.14.13.-, 1.14.14.1 | CYP2C9 or CYP2C8 or CYP2C19 | 18204476, 1794262, 17517049, 8825191, 3984386
7BHGLZitr | 7-beta-OH-gliclazide [endoplasmic reticulum] ⇌ 7-beta-OH-gliclazide [cytosol] | several | - | - | -
efflux of acetaminophen by P-gp from the enterocytes into lumen | ATP [cytosol] + H2O [cytosol] + acetaminophen/paracetamol [cytosol] → ADP [cytosol] + H+ [cytosol] + Pi [cytosol] + acetaminophen/paracetamol [extracellular] | several | 3.6.3.44 | ABCB1 | 16930294, 20955690
uptake of acetaminophen by enterocytes | acetaminophen/paracetamol [extracellular] ⇌ acetaminophen/paracetamol [cytosol] | several | - | - | 8165189, 34689
ACMPitr | acetaminophen/paracetamol [cytosol] ⇌ acetaminophen/paracetamol [endoplasmic reticulum] | several | - | - | -
glucuronidation of acetaminophen in hepatocytes | UDP-glucuronate + acetaminophen/paracetamol → H+ + UDP + Acetaminophen glucuronide | endoplasmic reticulum | 2.4.1.17 | UGT1A6 or UGT1A9 or UGT1A1 | 11714888, 11215692
ACMPGLUitr | Acetaminophen glucuronide [endoplasmic reticulum] ⇌ Acetaminophen glucuronide [cytosol] | several | - | - | -
efflux of acetaminophen-glucuronide-conjugate from enterocytes into portal blood | ATP [cytosol] + H2O [cytosol] + Acetaminophen glucuronide [cytosol] → ADP [cytosol] + H+ [cytosol] + Pi [cytosol] + Acetaminophen glucuronide [extracellular] | several | - | ABCC3 | -
uptake of acetaminophen-glucuronide-conjugate by the hepatocytes | ATP [cytosol] + H2O [cytosol] + Acetaminophen glucuronide [extracellular] → ADP [cytosol] + H+ [cytosol] + Pi [cytosol] + Acetaminophen glucuronide [cytosol] | several | - | ABCC3 | -
NAPQIhr | H+ + NADPH + O2 + acetaminophen/paracetamol → 2 H2O + NADP+ + NAPQI | endoplasmic reticulum | - | - | -
TMACMPhr | 5 H+ + 6 NADPH + O2 + SAM + NAPQI + PAPS → 5 H2O + 6 NADP+ + SAH + thiomethyl-conjugate-acetaminophen + PAP | endoplasmic reticulum | - | - | -
glucuronidation of thiomethyl-acetaminophen conjugate in hepatocytes | UDP-glucuronate + thiomethyl-conjugate-acetaminophen → H+ + UDP + glucuronide-thiomethyl-acetaminophen conjugate | endoplasmic reticulum | - | - | 1026559
formation of thiomethyl-sulphoxide-conjugate of acetaminophen in hepatocytes | H+ + NADPH + O2 + thiomethyl-conjugate-acetaminophen → H2O + NADP+ + thiomethyl-sulphoxide-conjugate-acetaminophen | endoplasmic reticulum | - | - | 11215692
glucuronidation of thiomethyl-sulphoxide-conjugate of acetaminophen in hepatocytes | UDP-glucuronate + thiomethyl-sulphoxide-conjugate-acetaminophen → H+ + UDP + thiomethyl-sulphoxide-acetaminophen-glucuronide | endoplasmic reticulum | - | - | 1026559
THSACMPitr | thiomethyl-sulphoxide-conjugate-acetaminophen [endoplasmic reticulum] ⇌ thiomethyl-sulphoxide-conjugate-acetaminophen [cytosol] | several | - | - | -
TMACMPitr | thiomethyl-conjugate-acetaminophen [endoplasmic reticulum] ⇌ thiomethyl-conjugate-acetaminophen [cytosol] | several | - | - | -
uptake of acetaminophen by the hepatocytes | ATP [cytosol] + H2O [cytosol] + acetaminophen/paracetamol [extracellular] → ADP [cytosol] + H+ [cytosol] + Pi [cytosol] + acetaminophen/paracetamol [cytosol] | several | - | ABCC3 | -
uptake of acetaminophen-glutathione-conjugate into the enterocytes | acetaminophen-glutathione-conjugate [extracellular] ⇌ acetaminophen-glutathione-conjugate [cytosol] | several | - | - | 533560
efflux of acetaminophen-glutathione-conjugate from enterocytes into portal blood | ATP [cytosol] + H2O [cytosol] + acetaminophen-glutathione-conjugate [cytosol] → ADP [cytosol] + H+ [cytosol] + Pi [cytosol] + acetaminophen-glutathione-conjugate [extracellular] | several | - | ABCC3 | -
uptake of acetaminophen-glutathione-conjugate by the hepatocytes | ATP [cytosol] + H2O [cytosol] + acetaminophen-glutathione-conjugate [extracellular] → ADP [cytosol] + H+ [cytosol] + Pi [cytosol] + acetaminophen-glutathione-conjugate [cytosol] | several | - | ABCC3 | -
ACMPGLUTitr | acetaminophen-glutathione-conjugate [cytosol] ⇌ acetaminophen-glutathione-conjugate [endoplasmic reticulum] | several | - | - | -
ACMPGLUTTRsc | acetaminophen-glutathione-conjugate → glutamate + cysteine-conjugate-acetaminophen + glycine | endoplasmic reticulum | - | - | -
GLYitr | glycine [endoplasmic reticulum] ⇌ glycine [cytosol] | several | - | - | -
CYSACMPitr | cysteine-conjugate-acetaminophen [endoplasmic reticulum] ⇌ cysteine-conjugate-acetaminophen [cytosol] | several | - | - | -
acetylation of cysteine-conjugate-acetaminophen in hepatocytes | acetyl-CoA + cysteine-conjugate-acetaminophen → CoA + H+ + acetaminophen-mercapturate-conjugate/N-acetyl-cysteine-acetaminophen | cytosol | - | - | 11215692
efflux of acetaminophen-mercapturate-conjugate from enterocytes into portal blood | ATP [cytosol] + H2O [cytosol] + acetaminophen-mercapturate-conjugate/N-acetyl-cysteine-acetaminophen [cytosol] → ADP [cytosol] + H+ [cytosol] + Pi [cytosol] + acetaminophen-mercapturate-conjugate/N-acetyl-cysteine-acetaminophen [extracellular] | several | - | ABCC3 | -
uptake of acetaminophen-mercapturate-conjugate by the hepatocytes | ATP [cytosol] + H2O [cytosol] + acetaminophen-mercapturate-conjugate/N-acetyl-cysteine-acetaminophen [extracellular] → ADP [cytosol] + H+ [cytosol] + Pi [cytosol] + acetaminophen-mercapturate-conjugate/N-acetyl-cysteine-acetaminophen [cytosol] | several | - | ABCC3 | -
efflux of cysteine-conjugate-acetaminophen into hepatic vein | ATP [cytosol] + H2O [cytosol] + cysteine-conjugate-acetaminophen [cytosol] → ADP [cytosol] + H+ [cytosol] + Pi [cytosol] + cysteine-conjugate-acetaminophen [extracellular] | several | - | - | 1026559, 11215692
alternative pathway for formation of AM19 from AM1 in hepatocytes | H+ + NADPH + O2 + AM1 (cyclosporine) → H2O + NADP+ + AM19 (cyclosporine) | endoplasmic reticulum | 1.14.13.-, 1.14.14.1 | CYP3A5 or CYP3A4 | 8595701
AM19CSitr | AM19 (cyclosporine) [endoplasmic reticulum] ⇌ AM19 (cyclosporine) [cytosol] | several | - | - | -
efflux of AM19-cyclosporine into bile | ATP [cytosol] + H2O [cytosol] + AM19 (cyclosporine) [cytosol] → ADP [cytosol] + H+ [cytosol] + Pi [cytosol] + AM19 (cyclosporine) [extracellular] | several | - | - | 8361996, 8595701, 3276417, 1788988
efflux of AM19-cyclosporine into hepatic vein | AM19 (cyclosporine) [cytosol] ⇌ AM19 (cyclosporine) [extracellular] | several | - | - | 8361996, 8595701, 3276417, 1788988
oxidation of AM9 to AM19 (cyclosporine) in hepatocytes | H+ + NADPH + O2 + AM9 (cyclosporine) → H2O + NADP+ + AM19 (cyclosporine) | endoplasmic reticulum | - | - | 8361996, 2568911, 10503812
demethylation of AM1A to AM1A4N in hepatocytes | H+ + SAH + AM1A (cyclosporine) → SAM + AM1A4N (cyclosporine) | cytosol | - | - | 8361996, 2568911, 10503812
efflux of AM1A4N-cyclosporine into bile | ATP [cytosol] + H2O [cytosol] + AM1A4N (cyclosporine) [cytosol] → ADP [cytosol] + H+ [cytosol] + Pi [cytosol] + AM1A4N (cyclosporine) [extracellular] | several | - | - | 1788988, 8361996, 8595701, 3276417
oxidation of AM1c to AM1Ac in hepatocytes (alternative mechanism) | O2 + AM1c (cyclosporine) → H+ + H2O + AM1Ac (cyclosporine) | endoplasmic reticulum | - | - | 8595701, 8361996
formation of AM1A-cyclosporine in hepatocytes | NADPH + O2 + AM1AL (cyclosporine) → H2O + NADP+ + AM1A (cyclosporine) | endoplasmic reticulum | - | - | 8361996, 2568911, 10503812
AM1ACSitr | AM1A (cyclosporine) [endoplasmic reticulum] ⇌ AM1A (cyclosporine) [cytosol] | several | - | - | -
efflux of AM1A-cyclosporine into bile | ATP [cytosol] + H2O [cytosol] + AM1A (cyclosporine) [cytosol] → ADP [cytosol] + H+ [cytosol] + Pi [cytosol] + AM1A (cyclosporine) [extracellular] | several | - | - | 8361996, 8595701, 3276417, 1788988
efflux of AM1A (cyclosporine) into portal blood | AM1A (cyclosporine) [cytosol] ⇌ AM1A (cyclosporine) [extracellular] | several | - | - | 8849485, 1389941, 8361996, 8595701
formation of AM1AL-cyclosporine in hepatocytes | NADP+ + AM1 (cyclosporine) → H+ + NADPH + AM1AL (cyclosporine) | cytosol | - | - | 8361996, 2568911, 10503812
efflux of AM1AL-cyclosporine into bile | ATP [cytosol] + H2O [cytosol] + AM1AL (cyclosporine) [cytosol] → ADP [cytosol] + H+ [cytosol] + Pi [cytosol] + AM1AL (cyclosporine) [extracellular] | several | - | - | 1788988, 8361996, 8595701, 3276417
efflux of AM1AL (cyclosporine) into portal blood | AM1AL (cyclosporine) [cytosol] ⇌ AM1AL (cyclosporine) [extracellular] | several | - | - | 8849485, 1389941, 8361996, 8595701
AM1ALCSitr | AM1AL (cyclosporine) [cytosol] ⇌ AM1AL (cyclosporine) [endoplasmic reticulum] | several | - | - | -
demethylation of AM1c9 to AM1c4N9 in hepatocytes (alternative mechanism) | H+ + SAH + AM1c9 (cyclosporine) → SAM + AM1c4N9 (cyclosporine) | cytosol | - | - | 8595701, 8361996
efflux of AM1c4N9-cyclosporine into bile | ATP [cytosol] + H2O [cytosol] + AM1c4N9 (cyclosporine) [cytosol] → ADP [cytosol] + H+ [cytosol] + Pi [cytosol] + AM1c4N9 (cyclosporine) [extracellular] | several | - | - | 1788988, 8361996, 8595701, 3276417
oxidation of AM1c to AM1c9 in hepatocytes (alternative mechanism) | H+ + NADPH + O2 + AM1c (cyclosporine) → H2O + NADP+ + AM1c9 (cyclosporine) | endoplasmic reticulum | - | - | 8595701, 8361996
AM1C9CSitr | AM1c9 (cyclosporine) [endoplasmic reticulum] ⇌ AM1c9 (cyclosporine) [cytosol] | several | - | - | -
efflux of AM1c9-cyclosporine into bile | ATP [cytosol] + H2O [cytosol] + AM1c9 (cyclosporine) [cytosol] → ADP [cytosol] + H+ [cytosol] + Pi [cytosol] + AM1c9 (cyclosporine) [extracellular] | several | - | - | 8361996, 8595701, 3276417, 1788988
efflux of AM1c9-cyclosporine into hepatic vein | AM1c9 (cyclosporine) [cytosol] ⇌ AM1c9 (cyclosporine) [extracellular] | several | - | - | 8361996, 8595701, 3276417, 1788988
oxidation of cyclosporine to AM1c in hepatocytes | H+ + NADPH + O2 + cyclosporine → H2O + NADP+ + AM1c (cyclosporine) | endoplasmic reticulum | - | - | 8361996, 2568911, 10503812
glucuronidation of AM1c in hepatocytes | UDP-glucuronate + AM1c (cyclosporine) → H+ + UDP + AM1c-glucuronide (cyclosporine) | endoplasmic reticulum | - | - | 8361996
AM1CCSitr | AM1c (cyclosporine) [endoplasmic reticulum] ⇌ AM1c (cyclosporine) [cytosol] | several | - | - | -
efflux of AM1c-cyclosporine into bile | ATP [cytosol] + H2O [cytosol] + AM1c (cyclosporine) [cytosol] → ADP [cytosol] + H+ [cytosol] + Pi [cytosol] + AM1c (cyclosporine) [extracellular] | several | - | - | 8361996, 8595701, 3276417, 1788988
efflux of AM1c-cyclosporine into hepatic vein | AM1c (cyclosporine) [cytosol] ⇌ AM1c (cyclosporine) [extracellular] | several | - | - | 8361996, 8595701, 3276417, 1788988
oxidation of cyclosporine to AM1 in hepatocytes | H+ + NADPH + O2 + cyclosporine → H2O + NADP+ + AM1 (cyclosporine) | endoplasmic reticulum | 1.14.13.-, 1.14.14.1 | CYP3A5 or CYP3A4 | 8361996, 2568911, 10503812
AM1CSAitr | AM1 (cyclosporine) [endoplasmic reticulum] ⇌ AM1 (cyclosporine) [cytosol] | several | - | - | -
efflux of AM1 (cyclosporine) into portal blood | AM1 (cyclosporine) [cytosol] ⇌ AM1 (cyclosporine) [extracellular] | several | - | - | 8849485, 1389941, 8361996, 8595701
efflux of AM1-cyclosporine into bile | ATP [cytosol] + H2O [cytosol] + AM1 (cyclosporine) [cytosol] → ADP [cytosol] + H+ [cytosol] + Pi [cytosol] + AM1 (cyclosporine) [extracellular] | several | - | - | 8361996, 8595701, 3276417, 1788988
demethylation of AM9 to AM4N9 in hepatocytes | H+ + SAH + AM9 (cyclosporine) → SAM + AM4N9 (cyclosporine) | cytosol | - | - | 8361996, 2568911, 10503812
efflux of AM4N9-cyclosporine into hepatic vein | AM4N9 (cyclosporine) [cytosol] ⇌ AM4N9 (cyclosporine) [extracellular] | several | - | - | 8361996, 8595701, 3276417, 1788988
efflux of AM4N9-cyclosporine into bile | ATP [cytosol] + H2O [cytosol] + AM4N9 (cyclosporine) [cytosol] → ADP [cytosol] + H+ [cytosol] + Pi [cytosol] + AM4N9 (cyclosporine) [extracellular] | several | - | - | 8361996, 8595701, 3276417, 1788988
AM4N9CSitr | AM4N9 (cyclosporine) [endoplasmic reticulum] ⇌ AM4N9 (cyclosporine) [cytosol] | several | - | - | -
oxidation of AM4N to AM4N9 in hepatocytes | H+ + NADPH + O2 + AM4N (cyclosporine) → H2O + NADP+ + AM4N9 (cyclosporine) | endoplasmic reticulum | - | - | 8361996, 2568911, 10503812
demethylation of cyclosporine to AM4N in hepatocytes | H+ + SAH + cyclosporine → SAM + AM4N (cyclosporine) | cytosol | - | - | 8361996, 2568911, 10503812
efflux of AM4N-cyclosporine into bile | ATP [cytosol] + H2O [cytosol] + AM4N (cyclosporine) [cytosol] → ADP [cytosol] + H+ [cytosol] + Pi [cytosol] + AM4N (cyclosporine) [extracellular] | several | - | - | 8361996, 8595701, 3276417, 1788988
efflux of AM4N (cyclosporine) into portal blood | AM4N (cyclosporine) [cytosol] ⇌ AM4N (cyclosporine) [extracellular] | several | - | - | 8849485, 1389941, 8361996, 8595701
AM4NCSitr | AM4N (cyclosporine) [cytosol] ⇌ AM4N (cyclosporine) [endoplasmic reticulum] | several | - | - | -
oxidation of cyclosporine to AM9 in hepatocytes | H+ + NADPH + O2 + cyclosporine → H2O + NADP+ + AM9 (cyclosporine) | endoplasmic reticulum | 1.14.13.-, 1.14.14.1 | CYP3A5 or CYP3A4 | 8361996, 2568911, 10503812
AM9CSAitr | AM9 (cyclosporine) [endoplasmic reticulum] ⇌ AM9 (cyclosporine) [cytosol] | several | - | - | -
efflux of AM9-cyclosporine into bile | ATP [cytosol] + H2O [cytosol] + AM9 (cyclosporine) [cytosol] → ADP [cytosol] + H+ [cytosol] + Pi [cytosol] + AM9 (cyclosporine) [extracellular] | several | - | - | 8361996, 8595701, 3276417, 1788988
efflux of AM9 (cyclosporine) into portal blood | AM9 (cyclosporine) [cytosol] ⇌ AM9 (cyclosporine) [extracellular] | several | - | - | 8849485, 1389941, 8361996, 8595701
excretion of carboxy-gliclazide into bile | ATP [cytosol] + H2O [cytosol] + carboxy-gliclazide [cytosol] → ADP [cytosol] + H+ [cytosol] + Pi [cytosol] + carboxy-gliclazide [extracellular] | several | - | - | 1794262
excretion of carboxy-gliclazide into hepatic vein | carboxy-gliclazide [cytosol] ⇌ carboxy-gliclazide [extracellular] | several | - | - | 8825191
oxidation of methyl-hydroxy-gliclazide to carboxy-gliclazide in hepatocytes | O2 + Methyl-hydroxy-gliclazide → H+ + H2O + carboxy-gliclazide | endoplasmic reticulum | - | - | 18204476, 1794262, 17517049, 8825191, 3984386
CRGLZitr | carboxy-gliclazide [endoplasmic reticulum] ⇌ carboxy-gliclazide [cytosol] | several | - | - | -
uptake of cyclosporine by the enterocytes | cyclosporine [extracellular] ⇌ cyclosporine [cytosol] | several | - | - | 1540489
efflux of cyclosporine by P-gp from the enterocytes into lumen | ATP [cytosol] + H2O [cytosol] + cyclosporine [cytosol] → ADP [cytosol] + H+ [cytosol] + Pi [cytosol] + cyclosporine [extracellular] | several | 3.6.3.44 | ABCB1 | 20103563
CSAitr | cyclosporine [cytosol] ⇌ cyclosporine [endoplasmic reticulum] | several | - | - | -
excretion of dehydro-gliclazide into bile | ATP [cytosol] + H2O [cytosol] + dehydro-gliclazide [cytosol] → ADP [cytosol] + H+ [cytosol] + Pi [cytosol] + dehydro-gliclazide [extracellular] | several | - | - | 1794262
excretion of dehydro-gliclazide into hepatic vein | dehydro-gliclazide [cytosol] ⇌ dehydro-gliclazide [extracellular] | several | - | - | 8825191
dehydrogenation of gliclazide to dehydro-gliclazide in hepatocytes | NADP+ + Gliclazide → H+ + NADPH + dehydro-gliclazide | cytosol | - | - | 8825191
formation of epoxy derivative of tacrolimus in hepatocytes | 3 H+ + O2 + 3 SAH + Tacrolimus → 3 SAM + 31-O-Desmethyl,19-Hydroxy,37, 39-Epoxy-tacrolimus | endoplasmic reticulum | - | - | 12190331, 7536652, 17965516, 16501005
excretion of gliclazide into bile | ATP [cytosol] + H2O [cytosol] + Gliclazide [cytosol] → ADP [cytosol] + H+ [cytosol] + Pi [cytosol] + Gliclazide [extracellular] | several | - | - | 1794262
uptake of gliclazide into enterocytes | Gliclazide [extracellular] ⇌ Gliclazide [cytosol] | several | - | - | 18844675, 1794262
GLZitr | Gliclazide [cytosol] ⇌ Gliclazide [endoplasmic reticulum] | several | - | - | -
oxidation of gliclazide to methyl-hydroxy-gliclazide in hepatocytes | H+ + NADPH + O2 + Gliclazide → H2O + NADP+ + Methyl-hydroxy-gliclazide | endoplasmic reticulum | 1.14.13.-, 1.14.14.1 | CYP2C18 or CYP2C9 or CYP2C19 | 18204476, 1794262, 17517049, 8825191, 3984386
MHGLZitr | Methyl-hydroxy-gliclazide [endoplasmic reticulum] ⇌ Methyl-hydroxy-gliclazide [cytosol] | several | - | - | -
excretion of Methyl-hydroxy-gliclazide into bile | ATP [cytosol] + H2O [cytosol] + Methyl-hydroxy-gliclazide [cytosol] → ADP [cytosol] + H+ [cytosol] + Pi [cytosol] + Methyl-hydroxy-gliclazide [extracellular] | several | - | - | 1794262
excretion of Methyl-hydroxy-gliclazide into hepatic vein | Methyl-hydroxy-gliclazide [cytosol] ⇌ Methyl-hydroxy-gliclazide [extracellular] | several | - | - | 8825191
reconversion of open acid form to lactone form of lovastatin | ATP + lovastatin-hydroxyacid form → AMP + PPi + lovastatin lactone form | cytosol | - | - | 11560866, 7905377, 11950779
conversion of pro-durg lovastatin to active hydroxyacid form in hepatocytes | H2O + lovastatin lactone form → H+ + lovastatin-hydroxyacid form | cytosol | 3.1.1.2 | PON3 | 9929499, 15772423, 1929403
efflux of lovastatin acid by P-gp from the enterocytes into lumen | ATP [cytosol] + H2O [cytosol] + lovastatin-hydroxyacid form [cytosol] → ADP [cytosol] + H+ [cytosol] + Pi [cytosol] + lovastatin-hydroxyacid form [extracellular] | several | 3.6.3.44 | ABCB1 | 20103563
LVSTACIDitr | lovastatin-hydroxyacid form [cytosol] ⇌ lovastatin-hydroxyacid form [endoplasmic reticulum] | several | - | - | -
hydroxylation of lovastatin-hydroxyacid form to 6-beta-hydroxy-lovastatin-acid form | H+ + NADPH + O2 + lovastatin-hydroxyacid form → H2O + NADP+ + 6'-beta-hydroxy-lovastatin-acid form | endoplasmic reticulum | 1.14.13.-, 1.14.14.1 | CYP3A5 or CYP2C8 or CYP3A4 | 15998357
hydroxylation of lovastatin-hydroxyacid form to 6-beta-hydroxy-lovastatin-acid form | H+ + NADPH + O2 + lovastatin-hydroxyacid form → 2 H2O + NADP+ + 6'-exomethylene-lovastatin-acid form | endoplasmic reticulum | 1.14.13.-, 1.14.14.1 | CYP3A5 or CYP2C8 or CYP3A4 | 15998357
efflux of lovastatin lactone by P-gp from the enterocytes into lumen | ATP [cytosol] + H2O [cytosol] + lovastatin lactone form [cytosol] → ADP [cytosol] + H+ [cytosol] + Pi [cytosol] + lovastatin lactone form [extracellular] | several | 3.6.3.44 | ABCB1 | 20103563
uptake of lovastatin by enterocytes | lovastatin lactone form [extracellular] ⇌ lovastatin lactone form [cytosol] | several | - | - | 16714062
LVSTitr | lovastatin lactone form [cytosol] ⇌ lovastatin lactone form [endoplasmic reticulum] | several | - | - | -
oxidation of lovastatin to 3-hydroxy-lovastatin in hepatocytes | H+ + NADPH + O2 + lovastatin lactone form → H2O + NADP+ + 3''-hydroxy-lovastatin lactone form | endoplasmic reticulum | 1.14.13.-, 1.14.14.1 | CYP3A5 or CYP2C8 or CYP3A4 | 1929403, 15998357, 11029845
3HLVSTitr | 3''-hydroxy-lovastatin lactone form [endoplasmic reticulum] ⇌ 3''-hydroxy-lovastatin lactone form [cytosol] | several | - | - | -
oxidation of lovastatin to 6-beta-hydroxy-lovastatin in hepatocytes | H+ + NADPH + O2 + lovastatin lactone form → H2O + NADP+ + 6'-beta-hydroxy-lovastatin lactone form | endoplasmic reticulum | 1.14.13.-, 1.14.14.1 | CYP3A5 or CYP2C8 or CYP3A4 | 1929403, 15998357, 11029845
oxidation of lovastatin to 6-exomethylene-lovastatin in hepatocytes | H+ + NADPH + O2 + lovastatin lactone form → 2 H2O + NADP+ + 6'-exomethylene-lovastatin lactone form | endoplasmic reticulum | 1.14.13.-, 1.14.14.1 | CYP3A5 or CYP2C8 or CYP3A4 | 1929403, 15998357, 11029845
efflux of midazolam-glucuronide into hepatic vein | Midazolam-glucuronide [cytosol] ⇌ Midazolam-glucuronide [extracellular] | several | - | - | 18256203, 7199324
uptake of midazolam by enterocytes | Midazolam [extracellular] ⇌ Midazolam [cytosol] | several | - | - | 17498391
efflux of midazolam by P-gp from the enterocytes into lumen | ATP [cytosol] + H2O [cytosol] + Midazolam [cytosol] → ADP [cytosol] + H+ [cytosol] + Pi [cytosol] + Midazolam [extracellular] | several | 3.6.3.44 | ABCB1 | 12751631
MDZitr | Midazolam [cytosol] ⇌ Midazolam [endoplasmic reticulum] | several | - | - | -
MDZGLChr | UDP-glucuronate + Midazolam → UDP + Midazolam-glucuronide | endoplasmic reticulum | - | - | -
MDZGLCitr | Midazolam-glucuronide [endoplasmic reticulum] ⇌ Midazolam-glucuronide [cytosol] | several | - | - | -
uptake of tacrolimus by enterocytes | Tacrolimus [extracellular] ⇌ Tacrolimus [cytosol] | several | - | - | 12676880
efflux of tacrolimus into intestinal lumen by P-gp | ATP [cytosol] + H2O [cytosol] + Tacrolimus [cytosol] → ADP [cytosol] + H+ [cytosol] + Pi [cytosol] + Tacrolimus [extracellular] | several | - | ABCB1 | -
TACRitr | Tacrolimus [cytosol] ⇌ Tacrolimus [endoplasmic reticulum] | several | - | - | -

Subsystem: Drug metabolism